KBase model GCF_000253395.1: Phenylalanine, tyrosine and tryptophan biosynthesis
Organism: Streptococcus thermophilus JIM 8232
19 reactions and 18 genes.
The model file names no subsystems; reactions are grouped by the subsystem or pathway that their identifiers have in BiGG, VMH, KEGG or MetaCyc, so a group may be only a fragment of its pathway.

- ATP + Shikimate <-> ADP + H+ + 3-phosphoshikimate in the cytosol. ATP:shikimate 3-phosphotransferase (EC 2.7.1.71), encoded by STH8232_RS03690. KEGG R02412.
- Phosphoenolpyruvate + 3-phosphoshikimate <-> Phosphate + 5-O--1-Carboxyvinyl-3-phosphoshikimate in the cytosol. Phosphoenolpyruvate:3-phosphoshikimate 5-O-(1-carboxyvinyl)-transferase (EC 2.5.1.19), encoded by STH8232_RS03685. KEGG R03460.
- 5-O--1-Carboxyvinyl-3-phosphoshikimate -> Phosphate + Chorismate in the cytosol. 5-O-(1-Carboxyvinyl)-3-phosphoshikimate phosphate-lyase (chorismate-forming) (EC 4.2.3.5), encoded by STH8232_RS03665. KEGG R01714.
- L-Glutamine + Chorismate -> Pyruvate + L-Glutamate + H+ + Anthranilate in the cytosol. Chorismate pyruvate-lyase (amino-accepting) (EC 4.1.3.27), encoded by STH8232_RS07905 and STH8232_RS07910. KEGG R00986.
- Anthranilate + PRPP -> PPi + H+ + N-5-phosphoribosyl-anthranilate in the cytosol. N-(5-Phospho-D-ribosyl)anthranilate:pyrophosphate phosphoribosyl-transferase (EC 2.4.2.18), encoded by STH8232_RS07900. KEGG R01073.
- N-5-phosphoribosyl-anthranilate <-> 1-(2-carboxyphenylamino)-1-deoxyribulose 5-phosphate in the cytosol. N-(5-Phospho-beta-D-ribosyl)anthranilate ketol-isomerase (EC 5.3.1.24), encoded by STH8232_RS07890. KEGG R03509.
- H+ + 1-(2-carboxyphenylamino)-1-deoxyribulose 5-phosphate -> H2O + CO2 + Indoleglycerol phosphate in the cytosol. 1-(2-Carboxyphenylamino)-1-deoxy-D-ribulose-5-phosphate carboxy-lyase(cyclizing) (EC 4.1.1.48), encoded by STH8232_RS07895. KEGG R03508.
- Indoleglycerol phosphate <-> Glyceraldehyde3-phosphate + indol in the cytosol. (1S,2R)-1-C-(indol-3-yl)glycerol 3-phosphate D-glyceraldehyde-3-phosphate-lyase (EC 4.1.2.8, 4.2.1.20), encoded by STH8232_RS07885 and STH8232_RS07880. KEGG R02340.
- L-Serine + indol -> H2O + L-Tryptophan in the cytosol. L-serine hydro-lyase (adding indole; L-tryptophan-forming) (EC 4.2.1.122, 4.2.1.20), encoded by STH8232_RS07885 and STH8232_RS07880. KEGG R00674.
- NH3 + Chorismate -> H2O + Pyruvate + H+ + Anthranilate in the cytosol. chorismate pyruvate-lyase (amino-accepting; anthranilate-forming) (EC 4.1.3.27), encoded by STH8232_RS07905 and STH8232_RS07910. KEGG R00985.
- Chorismate -> Prephenate in the cytosol. Chorismate pyruvatemutase (EC 5.4.99.5), no gene assigned. KEGG R01715.
- NAD + Prephenate -> NADH + CO2 + p-hydroxyphenylpyruvate in the cytosol. Prephenate:NAD+ oxidoreductase(decarboxylating) (EC 1.3.1.12), encoded by STH8232_RS03670. KEGG R01728.
- NADP + Prephenate -> NADPH + CO2 + p-hydroxyphenylpyruvate in the cytosol. Prephenate:NADP+ oxidoreductase(decarboxylating) (EC 1.3.1.13), encoded by STH8232_RS03670. KEGG R01730.
- H+ + Prephenate -> H2O + CO2 + Phenylpyruvate in the cytosol. prephenate hydro-lyase (decarboxylating; phenylpyruvate-forming) (EC 4.2.1.51, 4.2.1.91), encoded by STH8232_RS03695. KEGG R01373.
- Oxaloacetate + Pretyrosine <-> L-Aspartate + Prephenate in the cytosol. L-arogenate:2-oxoglutarate aminotransferase (EC 2.6.1.57, 2.6.1.78), encoded by STH8232_RS00220. KEGG R01731.
- NADP + Shikimate <-> NADPH + H+ + 3-Dehydroshikimate in the cytosol. Shikimate:NADP+ 3-oxidoreductase (EC 1.1.1.25, 1.1.1.282), encoded by STH8232_RS03655. KEGG R02413.
- H2O + Phosphoenolpyruvate + D-Erythrose4-phosphate -> Phosphate + DAHP in the cytosol. Phosphoenolpyruvate:D-erythrose-4-phosphate C-(1-carboxyvinyl)transferase (phosphate hydrolysing, 2-carboxy-2-oxoethyl-forming) (EC 2.5.1.54, 4.1.2.15), encoded by STH8232_RS08550 and STH8232_RS08555. KEGG R01826.
- DAHP -> Phosphate + 5-Dehydroquinate in the cytosol. 2-Dehydro-3-deoxy-D-arabino-heptonate 7-phosphate phosphate-lyase (cyclyzing) (EC 4.2.3.4), encoded by STH8232_RS03660. KEGG R03083.
- 5-Dehydroquinate -> H2O + 3-Dehydroshikimate in the cytosol. 3-Dehydroquinate hydro-lyase (EC 4.2.1.10), encoded by STH8232_RS03650. KEGG R03084.